Glycerophospholipid metabolism in Acetitomaculum ruminis DSM 5522
Subsystem of Unconfirmed_Organism:_Acetitomaculum_ruminis_DSM_5522_SEED_model (opencobra/COBRA.papers), a genome-scale metabolic model of Acetitomaculum ruminis DSM 5522. It holds 4 reactions and 4 genes.
The model file names no subsystems; reactions are grouped by the subsystem or pathway that their identifiers have in BiGG, VMH, KEGG or MetaCyc, so a group may be only a fragment of its pathway.

1. ethanolamine ammonia lyase acetaldehyde forming (rxn00539_c0), EC 4.3.1.7
   Aminoethanol => NH3 + Acetaldehyde  (cytosol_0)
   Genes: BM153_RS10920 or BM153_RS10915

2. sn-Glycerol-3-phosphate:NADP+ 2-oxidoreductase (rxn00612_c0), EC 1.1.1.94
   NADP + Glycerol-3-phosphate <=> NADPH + H+ + Glycerone-phosphate  (cytosol_0)
   Genes: BM153_RS01690

3. sn-Glycerol-3-phosphate:NAD+ 2-oxidoreductase (rxn00611_c0), EC 1.1.1.8, 1.1.1.94
   NAD + Glycerol-3-phosphate <=> NADH + H+ + Glycerone-phosphate  (cytosol_0)
   Genes: BM153_RS01690

4. CTP:sn-glycerol-3-phosphate cytidylyltransferase (rxn00621_c0), EC 2.7.7.39
   CTP + Glycerol-3-phosphate <=> PPi + CDPglycerol  (cytosol_0)
   Genes: BM153_RS02400